# Biosynthesis of various plant secondary metabolites - Janthinobacterium sp. LM6
KEGG pathway jal00999
Organism: Janthinobacterium sp. LM6 (Prokaryotes > Bacteria > Betaproteobacteria > Janthinobacterium)
The steps and any description are KEGG's general ones. This genome's genes are matched to them by orthology.
Class: Metabolism > Biosynthesis of other secondary metabolites

Reactions
* L-Methionine => S-Adenosyl-L-methionine. Orthophosphate + Diphosphate + S-Adenosyl-L-methionine <=> ATP + L-Methionine + H2O (R00177, EC 2.5.1.6). Catalysed by S-adenosylmethionine synthetase: BZG29_02775.
* cis-beta-D-Glucosyl-2-hydroxycinnamate => cis-2-Hydroxycinnamate. cis-beta-D-Glucosyl-2-hydroxycinnamate + H2O <=> cis-2-Hydroxycinnamate + D-Glucose (R04998, EC 3.2.1.21). Catalysed by beta-glucosidase: BZG29_16805; beta-glucosidase: BZG29_07935.
* 3-Dehydroshikimate => 3,5-Dehydroshikimate. 3-Dehydroshikimate + NADP+ <=> 3,5-Dehydroshikimate + NADPH + H+ (R12885, EC 1.1.1.25). Catalysed by shikimate dehydrogenase: BZG29_25075.
